De Novo Triacylglycerol Biosynthesis TG(22:1(13Z)/14:1(9Z)/22:5(4Z,7Z,10Z,13Z,16Z)) (SMP0023504, PW024379)

Organism: Homo sapiens
Category: Metabolite Pathway / Metabolic

Description
A triglyceride (TG, triacylglycerol, TAG, or triacylglyceride) is an ester derived from glycerol and three fatty acids. Triglycerides are the main constituents of body fat in humans and other animals, as well as vegetable fat. They are also present in the blood to enable the bidirectional transference of adipose fat and blood glucose from the liver, and are a major component of human skin oils. (Wikipedia) De novo biosynthesis of triglycerides is also known as the phosphatidic acid pathway, and it is mainly associated with the liver and adipose tissue. All membrane-localized enzymes are coloured dark green in the image. First, dihydroxyacetone phosphate (or glycerone phosphate) from glycolysis is used by the cytosolic enzyme glycerol-3-phosphate dehydrogenase [NAD(+)] to synthesize sn-glycerol 3-phosphate. Second, the mitochondrial outer membrane enzyme glycerol-3-phosphate acyltransferase esterifies an acyl-group to the sn-1 position of sn-glycerol 3-phosphate to form 1-acyl-sn-glycerol 3-phosphate (lysophosphatidic acid or LPA). The next three steps are localized to the endoplasmic reticulum membrane. The enzyme 1-acyl-sn-glycerol-3-phosphate acyltransferase converts LPA into phosphatidic acid (1,2-diacyl-sn-glycerol 3-phosphate) by esterifying an acyl-group to the sn-2 position of the glycerol backbone. Next, magnesium-dependent phosphatidate phosphatase catalyzes the conversion of phosphatidic acid into diacylglycerol. Last, the enzyme diacylglycerol O-acyltransferase synthesizes triacylglycerol from diacylglycerol and a fatty acyl-CoA.

Proteins
Glycerol-3-phosphate acyltransferase 1, mitochondrial (GPAM, Q9HCL2); Glycerol-3-phosphate dehydrogenase [NAD(+)], cytoplasmic (GPD1, P21695); 1-acyl-sn-glycerol-3-phosphate acyltransferase alpha (AGPAT1, Q99943); Diacylglycerol O-acyltransferase 1 (DGAT1, O75907); Phosphatidate phosphatase LPIN1 (LPIN1, Q14693)

Metabolites
Coenzyme A; DG(22:1(13Z)/14:1(9Z)/0:0); Dihydroxyacetone phosphate; Erucoyl-CoA; Glycerol 3-phosphate; Hydrogen Ion; LPA(22:1(13Z)/0:0); Myristoleoyl-CoA; NAD; NADH; Osbondoyl-CoA; PA(22:1(13Z)/14:1(9Z)); Phosphate; TG(22:1(13Z)/14:1(9Z)/22:5(4Z,7Z,10Z,13Z,16Z)); Water

Reactions and transport
1. NADH + Dihydroxyacetone phosphate + Hydrogen Ion => NAD + Glycerol 3-phosphate; catalyst: Glycerol-3-phosphate dehydrogenase [NAD(+)], cytoplasmic (GPD1)
2. Glycerol 3-phosphate + Erucoyl-CoA => Coenzyme A + LPA(22:1(13Z)/0:0); catalyst: Glycerol-3-phosphate acyltransferase 1, mitochondrial (GPAM)
3. LPA(22:1(13Z)/0:0) + Myristoleoyl-CoA => Coenzyme A + PA(22:1(13Z)/14:1(9Z)); catalyst: 1-acyl-sn-glycerol-3-phosphate acyltransferase alpha (AGPAT1)
4. PA(22:1(13Z)/14:1(9Z)) + Water => Phosphate + DG(22:1(13Z)/14:1(9Z)/0:0); catalyst: Phosphatidate phosphatase LPIN1 (LPIN1)
5. Osbondoyl-CoA + DG(22:1(13Z)/14:1(9Z)/0:0) => Coenzyme A + TG(22:1(13Z)/14:1(9Z)/22:5(4Z,7Z,10Z,13Z,16Z)); catalyst: Diacylglycerol O-acyltransferase 1 (DGAT1)

Linked pathways
Glycolysis via Dihydroxyacetone phosphate

References
PMID 18238778, PMID 21873652, PMID 16214399, PMID 8944226, PMID 24549054, PMID 7772607, PMID 14702039, PMID 17974005